L-cysteine degradation II in an organism or community that the file does not name
Subsystem of DL (cumbof/muODE), a genome-scale metabolic model of an organism or community that the file does not name. It holds 7 reactions and 8 genes.

1. L-cystathionine cysteine-lyase (deaminating; 2-oxobutanoate-forming) (rxn00742_c0), EC 4.4.1.1
   H2O + Cystathionine -> NH3 + 2-Oxobutyrate + L-Cysteine  (cytosol)
   Genes: CP102280_1_1755 or CP102280_1_2161 or CP102280_1_2162 or CP102280_1_2165 or CP102280_1_2430

2. L-Cysteine hydrogen-sulfide-lyase (deaminating; pyruvate-forming) (rxn00566_c0), EC 4.4.1.1
   H2O + L-Cysteine -> H+ + Pyruvate + NH3 + H2S  (cytosol)
   Genes: CP102280_1_1755 or CP102280_1_1992 or CP102280_1_2161 or CP102280_1_2162 or CP102280_1_2165 or CP102280_1_2430 or CP102280_1_345 or CP102280_1_518
   KEGG R00782; MetaNetX MNXR96994

3. L-Cystine L-Cysteine-lyase (deaminating) (rxn01735_c0), EC 4.4.1.1
   H2O + L-Cystine <-> Pyruvate + NH3 + Thiocysteine  (cytosol)
   Genes: CP102280_1_1755 or CP102280_1_1992 or CP102280_1_2161 or CP102280_1_2162 or CP102280_1_2165 or CP102280_1_2430 or CP102280_1_345 or CP102280_1_518
   KEGG R02408; MetaNetX MNXR96943

4. Selenomethionine methanethiol-lyase (deaminating) (rxn03263_c0), EC 4.4.1.1
   H2O + Selenomethionine <-> NH3 + 2-Oxobutyrate + Methaneselenol  (cytosol)
   Genes: CP102280_1_1755 or CP102280_1_2161 or CP102280_1_2162 or CP102280_1_2165 or CP102280_1_2430
   KEGG R04770; MetaNetX MNXR109104

5. Selenocystathionine Lysteine-lyase (deaminating) (rxn03374_c0), EC 4.4.1.1
   H2O + Selenocystathionine <-> NH3 + 2-Oxobutyrate + Selenocysteine  (cytosol)
   Genes: CP102280_1_1755 or CP102280_1_2161 or CP102280_1_2162 or CP102280_1_2165 or CP102280_1_2430
   KEGG R04930; MetaNetX MNXR104315

6. 2-Aminobut-2-enoate aminohydrolase (spontaneous) (rxn14167_c0), EC 4.4.1.1
   H2O + 2-Aminobut-2-enoate -> NH3 + 2-Oxobutyrate  (cytosol)
   Genes: CP102280_1_1755 or CP102280_1_2161 or CP102280_1_2162 or CP102280_1_2165 or CP102280_1_2430
   KEGG R08637; MetaNetX MNXR112157

7. 2-iminopropanoate deaminase (rxn44493_c0), EC 3.5.99.10
   H2O + 2-iminiopropanoate -> Pyruvate + NH3  (cytosol)